Cardiolipin Biosynthesis CL(20:2(11Z,14Z)/14:0/22:5(4Z,7Z,10Z,13Z,16Z)/18:2(9Z,12Z)) (SMP0220573)

Organism: Homo sapiens
Category: Metabolite Pathway / Metabolic

Summary
Cardiolipin (CL) is an important component of the inner mitochondrial membrane where it constitutes about 20% of the total lipid composition. It is essential for the optimal function of numerous enzymes that are involved in mitochondrial energy metabolism (Wikipedia). Cardiolipin biosynthesis occurs mainly in the mitochondria, but there also exists an alternative synthesis route for CDP-diacylglycerol that takes place in the endoplasmic reticulum. This second route may supplement this pathway. All membrane-localized enzymes are coloured dark green in the image. First, dihydroxyacetone phosphate (or glycerone phosphate) from glycolysis is used by the cytosolic enzyme glycerol-3-phosphate dehydrogenase [NAD(+)] to synthesize sn-glycerol 3-phosphate. Second, the mitochondrial outer membrane enzyme glycerol-3-phosphate acyltransferase esterifies an acyl-group to the sn-1 position of sn-glycerol 3-phosphate to form 1-acyl-sn-glycerol 3-phosphate (lysophosphatidic acid or LPA). Third, the enzyme 1-acyl-sn-glycerol-3-phosphate acyltransferase converts LPA into phosphatidic acid (PA or 1,2-diacyl-sn-glycerol 3-phosphate) by esterifying an acyl-group to the sn-2 position of the glycerol backbone. PA is then transferred to the inner mitochondrial membrane to continue cardiolipin synthesis. Fourth, magnesium-dependent phosphatidate cytidylyltransferase catalyzes the conversion of PA into CDP-diacylglycerol. Fifth, CDP-diacylglycerol--glycerol-3-phosphate 3-phosphatidyltransferase synthesizes phosphatidylglycerophosphate (PGP). Sixth, phosphatidylglycerophosphatase and protein-tyrosine phosphatase dephosphorylates PGP to form phosphatidylglycerol (PG). Last, cardiolipin synthase catalyzes the synthesis of cardiolipin by transferring a phosphatidyl group from a second CDP-diacylglycerol to PG. It requires a divalent metal cation cofactor.

Reactions among these elements
1. Dihydroxyacetone phosphate + NADH => Glycerol 3-phosphate + NAD; enzyme: Glycerol-3-phosphate dehydrogenase [NAD(+)], cytoplasmic (GPD1)
2. Eicosadienoyl-CoA + Glycerol 3-phosphate => Coenzyme A + LysoPA(20:2(11Z,14Z)/0:0); enzyme: Glycerol-3-phosphate acyltransferase (GPAM)

Proteins
Glycerol-3-phosphate dehydrogenase [NAD(+)], cytoplasmic (GPD1, P21695); 1-Acyl-sn-glycerol-3-phosphate acyltransferase epsilon (AGPAT5, Q9NUQ2); Phosphatidate cytidylyltransferase 2 (CDS2, O95674); CDP-diacylglycerol--glycerol-3-phosphate 3-phosphatidyltransferase, mitochondrial (PGS1, Q32NB8); Phosphatidylglycerophosphatase and protein-tyrosine phosphatase 1 (PTPMT1, Q8WUK0); Cardiolipin synthase (CRLS1, Q9UJA2); Glycerol-3-phosphate acyltransferase

Genes in the diagram
GPAM

Metabolites
CDP-DG(22:5(4Z,7Z,10Z,13Z,16Z)/18:2(9Z,12Z)); Coenzyme A; Cytidine monophosphate; Cytidine triphosphate; Dihydroxyacetone phosphate; Eicosadienoyl-CoA; Glycerol 3-phosphate; Hydrogen Ion; LysoPA(20:2(11Z,14Z)/0:0); NAD; NADH; PA(20:2(11Z,14Z)/14:0); PG(16:0/16:0); Phosphate; Pyrophosphate; Tetradecanoyl-CoA ; Water

References
PMID 16678169, PMID 21173190, PMID 22409430, PMID 18238778, PMID 24549054, PMID 7772607, PMID 14702039, PMID 17974005